Inositol phosphate metabolism in Dyadobacter psychrophilus
Subsystem of 651661.0 (lanl/friendlyNets), a genome-scale metabolic model of Dyadobacter psychrophilus. It holds 5 reactions and 6 genes.
The model file names no subsystems; reactions are grouped by the subsystem or pathway that their identifiers have in BiGG, VMH, KEGG or MetaCyc, so a group may be only a fragment of its pathway.

- Inositol 1-phosphate + H2O => L-Inositol + Phosphate in the cytosol. 1D-myo-Inositol 1-phosphate phosphohydrolase (EC 3.1.3.25), encoded by SKB54812.1.
- 5-Dehydro-2-deoxy-D-gluconate + ATP => DKHP + ADP + H+ in the cytosol. ATP:5-dehydro-2-deoxy-D-gluconate 6-phosphotransferase (EC 2.7.1.92), encoded by SKB48520.1.
- 5-Deoxy glucuronic acid <=> DKH in the cytosol. 5-Deoxy-glucuranate isomerase (EC 5.3.1.-), encoded by SKB48479.1.
- Inositol 4-phosphate + H2O => Phosphate + L-Inositol in the cytosol. 1D-myo-Inositol 4-phosphate phosphohydrolase (EC 3.1.3.25), encoded by SKB54812.1.
- 2-Inosose => DKDI + H2O in the cytosol. 2,4,6/3,5-Pentahydroxycyclohexanone hydro-lyase (EC 4.2.1.44), encoded by SKB93672.1 or SKC05672.1 or SKB48641.1.